457412.0 (lanl/friendlyNets): Thiamine metabolism
Organism: Ruminococcus sp. 5_1_39BFAA
10 reactions and 8 genes.
The model file names no subsystems; reactions are grouped by the subsystem or pathway that their identifiers have in BiGG, VMH, KEGG or MetaCyc, so a group may be only a fragment of its pathway.

1. ATP:4-amino-5-hydroxymethyl-2-methylpyrimidine 5-phosphotransferase (rxn02484_c0), EC 2.7.1.49
   Toxopyrimidine + ATP => 4-Amino-5-phosphomethyl-2-methylpyrimidine + ADP + H+  (cytosol)
   Genes: EES76745.1

2. ATP:4-amino-2-methyl-5-phosphomethylpyrimidine phosphotransferase (rxn03108_c0), EC 2.7.4.7
   ATP + H+ + 4-Amino-5-phosphomethyl-2-methylpyrimidine => ADP + 4-Amino-2-methyl-5-diphosphomethylpyrimidine  (cytosol)
   Genes: EES76745.1

3. 2-methyl-4-amino-5-hydroxymethylpyrimidine-diphosphate:4-methyl-5-(2-phosphoethyl)-thiazole 2-methyl-4-aminopyridine-5-methenyltransferase (rxn02305_c0), EC 2.5.1.3
   4-Methyl-5--2-phosphoethyl-thiazole + 4-Amino-2-methyl-5-diphosphomethylpyrimidine => Thiamine phosphate + PPi  (cytosol)
   Genes: EES76746.1

4. ATP:thiamin-phosphate phosphotransferase (rxn00438_c0), EC 2.7.4.16
   ATP + H+ + Thiamine phosphate => ADP + TPP  (cytosol)
   Genes: EES77066.2

5. thiamine-phosphate diphosphorylase (rxn23042_c0), EC 2.5.1.3
   2 H+ + 4-Amino-2-methyl-5-diphosphomethylpyrimidine + 2-(2-Carboxy-4-methylthiazol-5-yl)ethyl phosphate => CO2 + PPi + Thiamine phosphate  (cytosol)
   Genes: EES76746.1

6. thiC (gene name) (rxn20643_c0), EC 4.1.99.17
   S-Adenosyl-L-methionine + AIR <=> CO + Formate + L-Methionine + H+ + 4-Amino-5-phosphomethyl-2-methylpyrimidine + 5'-Deoxyadenosine  (cytosol)
   Genes: EES76197.1

7. ATP:thiamine diphosphotransferase (rxn00440_c0), EC 2.7.6.2
   Thiamin + ATP => TPP + AMP + H+  (cytosol)
   Genes: EES76635.1

8. 1-Deoxy-D-xylulose-5-phosphate pyruvate-lyase (carboxylating) (rxn03909_c0), EC 2.2.1.7
   Pyruvate + H+ + Glyceraldehyde3-phosphate => CO2 + 1-deoxy-D-xylulose5-phosphate  (cytosol)
   Genes: EES78799.1

9. ATP:4-methyl-5-(2-hydroxyethyl)-thiazole 2-phosphotransferase (rxn03075_c0), EC 2.7.1.50
   4-Methyl-5--2-hydroxyethyl-thiazole + ATP => ADP + H+ + 4-Methyl-5--2-phosphoethyl-thiazole  (cytosol)
   Genes: EES77526.2

10. 2-(2-carboxy-4-methylthiazol-5-yl)ethyl phosphate isomerase (rxn16823_c0), EC 5.3.99.10
   (2R,5Z)-4-methyl-5-[2-(phosphonatooxy)ethylidene]-2,5-dihydro-1,3-thiazole-2-carboxylate => 2-(2-Carboxy-4-methylthiazol-5-yl)ethyl phosphate  (cytosol)
   Genes: EES76198.2